Thiamine metabolism - Azotobacter vinelandii CA6
KEGG pathway avd00730
Organism: Azotobacter vinelandii CA6 (Prokaryotes > Bacteria > other Gammaproteobacteria > Azotobacter)
Projected from a reference pathway through KEGG orthologs, so not all of it need apply to this organism.
Class: Metabolism > Metabolism of cofactors and vitamins

Thiamine biosynthesis, prokaryotes, AIR (+ DXP/glycine) => TMP/TPP (module M00895, partly present)
1. Sulfur-carrier protein => Adenylyl-[sulfur-carrier protein]. Reaction R07459. No gene is listed for this step.
2. Adenylyl-[sulfur-carrier protein] => Thiocarboxy-[sulfur-carrier protein]. [Enzyme]-S-sulfanylcysteine + Adenylyl-[sulfur-carrier protein] + Reduced acceptor <=> AMP + Thiocarboxy-[sulfur-carrier protein] + [Enzyme]-cysteine + Acceptor (R07461, EC 2.8.1.4). Catalysed by tRNA uracil 4-sulfurtransferase: thiI (AvCA6_45840).
3. New starting compound: Glycine => Iminoglycine. Glycine + Oxygen <=> Iminoglycine + Hydrogen peroxide (R07463, EC 1.4.3.19). Catalysed by glycine oxidase: thiO (AvCA6_11880).
4. 1-Deoxy-D-xylulose 5-phosphate + Iminoglycine + Thiocarboxy-[sulfur-carrier protein] => 2-[(2R,5Z)-2-Carboxy-4-methylthiazol-5(2H)-ylidene]ethyl phosphate. 1-Deoxy-D-xylulose 5-phosphate + Iminoglycine + Thiocarboxy-[sulfur-carrier protein] <=> 2-[(2R,5Z)-2-Carboxy-4-methylthiazol-5(2H)-ylidene]ethyl phosphate + Sulfur-carrier protein + 2 H2O (R10247, EC 2.8.1.10). Catalysed by thiazole synthase: thiG (AvCA6_02980).
5. 2-[(2R,5Z)-2-Carboxy-4-methylthiazol-5(2H)-ylidene]ethyl phosphate => 2-(2-Carboxy-4-methylthiazol-5-yl)ethyl phosphate. Reaction R09977. No gene is listed for this step.
6. New starting compound: Aminoimidazole ribotide => 4-Amino-2-methyl-5-(phosphooxymethyl)pyrimidine. Aminoimidazole ribotide + S-Adenosyl-L-methionine <=> 4-Amino-2-methyl-5-(phosphooxymethyl)pyrimidine + 5'-Deoxyadenosine + L-Methionine + Formate + CO (R03472, EC 4.1.99.17). Catalysed by phosphomethylpyrimidine synthase: thiC (AvCA6_44600).
7. 4-Amino-2-methyl-5-(phosphooxymethyl)pyrimidine => 4-Amino-5-hydroxymethyl-2-methylpyrimidine diphosphate. ATP + 4-Amino-2-methyl-5-(phosphooxymethyl)pyrimidine <=> ADP + 4-Amino-5-hydroxymethyl-2-methylpyrimidine diphosphate (R04509, EC 2.7.4.7). Catalysed by hydroxymethylpyrimidine/phosphomethylpyrimidine kinase: thiD (AvCA6_09280).
8. 4-Amino-5-hydroxymethyl-2-methylpyrimidine diphosphate + 2-(2-Carboxy-4-methylthiazol-5-yl)ethyl phosphate => Thiamin monophosphate. 4-Amino-5-hydroxymethyl-2-methylpyrimidine diphosphate + 2-(2-Carboxy-4-methylthiazol-5-yl)ethyl phosphate <=> Thiamin monophosphate + Diphosphate + CO2 (R10712, EC 2.5.1.3). Catalysed by thiamine-phosphate pyrophosphorylase: thiE (AvCA6_09270).
9. Thiamin monophosphate => Thiamin diphosphate. ATP + Thiamin monophosphate <=> ADP + Thiamin diphosphate (R00617, EC 2.7.4.16). Catalysed by thiamine-monophosphate kinase: thiL (AvCA6_06770).

Thiamine salvage pathway, HMP/HET => TMP (module M00899, partly present)
1. 5-(2-Hydroxyethyl)-4-methylthiazole => 4-Methyl-5-(2-phosphooxyethyl)thiazole. Reaction R04448. No gene is listed for this step.
2. New starting compound: 4-Amino-5-hydroxymethyl-2-methylpyrimidine => 4-Amino-2-methyl-5-(phosphooxymethyl)pyrimidine. ATP + 4-Amino-5-hydroxymethyl-2-methylpyrimidine <=> ADP + 4-Amino-2-methyl-5-(phosphooxymethyl)pyrimidine (R03471, EC 2.7.1.49). Catalysed by hydroxymethylpyrimidine/phosphomethylpyrimidine kinase: thiD.
3. 4-Amino-2-methyl-5-(phosphooxymethyl)pyrimidine => 4-Amino-5-hydroxymethyl-2-methylpyrimidine diphosphate. Reaction R04509 (thiD), as in step 7 of module M00895.
4. 4-Amino-5-hydroxymethyl-2-methylpyrimidine diphosphate + 4-Methyl-5-(2-phosphooxyethyl)thiazole => Thiamin monophosphate. 4-Amino-5-hydroxymethyl-2-methylpyrimidine diphosphate + 4-Methyl-5-(2-phosphooxyethyl)thiazole <=> Diphosphate + Thiamin monophosphate (R03223, EC 2.5.1.3). Catalysed by thiamine-phosphate pyrophosphorylase: thiE.

Further reactions
Thiamin monophosphate => Thiamine. Thiamin monophosphate + H2O <=> Thiamine + Orthophosphate (R02135, EC 3.1.3.1, 3.1.3.100). Catalysed by alkaline phosphatase: AvCA6_33820; ribosome biogenesis GTPase / thiamine phosphate phosphatase: AvCA6_07460.
Thiamin diphosphate => Thiamin monophosphate. Thiamin diphosphate + H2O <=> Thiamin monophosphate + Orthophosphate (R00615, EC 3.6.1.-). Catalysed by ribosome biogenesis GTPase / thiamine phosphate phosphatase: AvCA6_07460.
Thiamin diphosphate => Thiamin triphosphate. Thiamin diphosphate + ADP <=> Thiamin triphosphate + AMP (R11319, EC 2.7.4.3). Catalysed by adenylate kinase: adk (AvCA6_39280).
D-Glyceraldehyde 3-phosphate + Pyruvate => 1-Deoxy-D-xylulose 5-phosphate. Pyruvate + D-Glyceraldehyde 3-phosphate <=> 1-Deoxy-D-xylulose 5-phosphate + CO2 (R05636, EC 2.2.1.7). Catalysed by 1-deoxy-D-xylulose-5-phosphate synthase: dxs-2 (AvCA6_20590), dxs-1 (AvCA6_07870).
[Enzyme]-cysteine + L-Cysteine => [Enzyme]-S-sulfanylcysteine. [Enzyme]-cysteine + L-Cysteine <=> [Enzyme]-S-sulfanylcysteine + L-Alanine (R07460, EC 2.8.1.7). Catalysed by cysteine desulfurase: iscS (AvCA6_40400), nifS (AvCA6_01630).
